SRR9274678.asm1 (Gibbons-Lab/2021_microbiome_course_data): Nucleotide Metabolism
Organism: an organism or community that the file does not name
14 reactions and 14 genes.
The model file names no subsystems; reactions are grouped by the subsystem or pathway that their identifiers have in BiGG, VMH, KEGG or MetaCyc, so a group may be only a fragment of its pathway.

- AMP + Inorganic triphosphate ⇌ ADP + Diphosphate in the cytosol. Adenylate kinase (Inorganic triphosphate) (EC 2.7.4.3), encoded by k141_63_41.
- AMP + Inorganic triphosphate ⇌ ADP + Diphosphate in the cytosol. Adenylate kinase (Inorganic triphosphate), encoded by k141_63_41.
- ADPribose + H2O → AMP + Alpha-D-Ribose 5-phosphate + 2 H+ in the cytosol. ADPribose diphosphatase, encoded by k141_10_27.
- 5-amino-1-(5-phospho-D-ribosyl)imidazole + ATP + Bicarbonate → 5-amino-1-(5-phospho-D-ribosyl)imidazole-4-carboxylate + ADP + H+ + Phosphate in the cytosol. NCAIR synthetase and NCAIR mutase, encoded by k141_67_180 and k141_67_181.
- L-Aspartate + Carbamoyl phosphate → N-Carbamoyl-L-aspartate + H+ + Phosphate in the cytosol. Aspartate carbamoyltransferase, encoded by k141_62_15.
- ATP + Pyridoxamine → ADP + Pyridoxamine 5'-phosphate + H+ in the cytosol. ATP pyridoxal 5'-phosphotransferase, encoded by k141_68_14.
- Cytidine + DTTP ⇌ CMP + DTDP + H+ in the cytosol. DTTP cytidine 5'-phosphotransferase, no gene assigned.
- DTTP + NAD+ ⇌ DTDP + NADP+ + H+ in the cytosol. NAD kinase dTTP, encoded by k141_14_59.
- ATP + Ammonium + UTP → ADP + CTP + 2 H+ + Phosphate in the cytosol. CTP synthase  NH3 (EC 6.3.4.2), encoded by k141_37_58.
- (S)-Dihydroorotate + NAD+ → H+ + NADH + Orotate in the cytosol. Dihydoorotic acid dehydrogenase NAD, encoded by k141_62_19 and k141_62_20.
- ATP + L-Glutamate + TRNA (Glu) → AMP + L-Glutamyl-tRNA(Glu) + Diphosphate in the cytosol. Glutamyl-tRNA synthetase, encoded by k141_54_16.
- 5-Methylcytosine + H2O + H+ → Ammonium + Thymine in the cytosol. 5-Methylcytosine aminohydrolase (EC 3.5.4.1), encoded by k141_27_7 or k141_58_42.
- Inosine + Phosphate ⇌ Hypoxanthine + Alpha-D-Ribose 1-phosphate in the cytosol. Purine-nucleoside phosphorylase (Inosine), no gene assigned.
- Cytidine + ITP → CMP + IDP + H+ in the cytosol. ITP cytidine 5'-phosphotransferase, encoded by k141_77_84.